Plant polysaccharide degradation in Salmonella enterica subsp enterica serovar Dublin str UC16
Subsystem of AGORA2 Salmonella enterica subsp enterica serovar Dublin str UC16, a genome-scale metabolic model of Salmonella enterica subsp enterica serovar Dublin str UC16, version 2.01. It holds 6 reactions and 4 genes.

reaction | equation | compartment | EC | gene rule | PMID
UDP-apiose:apigenin 7-O-beta-D-glucoside 2-O-beta-D-apiofuranosyltransferase | Apigenin 7-O-beta-D-glucoside + UDP-apiose <=> Apigenin 7-O-[beta-D-apiosyl-(1->2)-beta-D-glucoside] + H+ + UDP | cytosol | - | A670_RS15045 | -
arabinotriose arabinosidase, periplasmatic | Arabinotriose + 2 H2O => 3 L-arabinose | periplasm | - | - | -
ATP:L-arabinose 1-phosphotransferase | L-arabinose + ATP <=> ADP + beta-L-Arabinose 1-phosphate | cytosol | - | A670_RS09425 or WP_024139181.1 | -
a-galactosidase (melibiose) | H2O + Melibiose => D-Galactose + D-glucose | cytosol | 3.2.1.22 | A670_RS15360 | -
a-galactosidase (stachyose) | H2O + Stachyose <=> D-Galactose + Raffinose | cytosol | 3.2.1.22 | A670_RS15360 | -
Raffinose galactohydrolase | H2O + Raffinose => D-Galactose + Sucrose | cytosol | 3.2.1.22 | A670_RS15360 | -